glucosinolate biosynthesis from dihomomethionine in Phenylobacterium zucineum
Subsystem of Phenylobacterium-zucineum (paromita98/RECONSTRUCTION-OF-GENOME-SCALE-METABOLIC-MODEL), a genome-scale metabolic model of Phenylobacterium zucineum. It holds 7 reactions and 4 genes.

1. L-Cysteine hydrogen-sulfide-lyase (deaminating; pyruvate-forming) (rxn00566_c0), EC 4.4.1.1, 4.2.1.15
   H2O + L-Cysteine → Pyruvate + H+ + NH3 + H2S  (cytosol)
   Genes: NC_011144_1_1662120_1661029 or NC_011144_1_1838926_1840059 or NC_011144_1_3358402_3359433 or NC_011144_1_67492_68616
   KEGG R00782; MetaNetX MNXR96994

2. L-Cystine L-Cysteine-lyase (deaminating) (rxn01735_c0), EC 4.4.1.1, 4.2.1.15
   H2O + L-Cystine ⇌ Pyruvate + NH3 + Thiocysteine  (cytosol)
   Genes: NC_011144_1_1662120_1661029 or NC_011144_1_1838926_1840059 or NC_011144_1_3358402_3359433 or NC_011144_1_67492_68616
   KEGG R02408; MetaNetX MNXR96943

3. Cystathionine L-homocysteine-lyase (deaminating) (rxn00950_c0), EC 4.4.1.13, 4.4.1.6, 4.4.1.8
   H2O + Cystathionine → Pyruvate + NH3 + Homocysteine  (cytosol)
   Genes: NC_011144_1_1662120_1661029 or NC_011144_1_1838926_1840059

4. Selenocystathionine L-homocysteine-lyase (deaminating) (rxn03379_c0), EC 4.4.1.13, 4.4.1.6, 4.4.1.8
   H2O + Selenocystathionine → Pyruvate + NH3 + Selenohomocysteine  (cytosol)
   Genes: NC_011144_1_1662120_1661029 or NC_011144_1_1838926_1840059
   KEGG R04941; MetaNetX MNXR104316

5. S-Alkyl-L-cysteine alkylthiol-lyase (deaminating) (rxn06282_c0), EC 4.4.1.13, 4.4.1.6, 4.4.1.8
   H+ + H2O + S-Alkyl-L-cysteine → Pyruvate + NH3 + Alkyl thiol  (cytosol)
   Genes: NC_011144_1_1662120_1661029 or NC_011144_1_1838926_1840059
   KEGG R02953; MetaNetX MNXR107849

6. RS-CH2-CH(NH3+)COO- thiol-lyase (deaminating) (rxn06404_c0), EC 4.4.1.13, 4.4.1.6, 4.4.1.8
   H+ + H2O + S-Aryl-L-cysteine → Pyruvate + NH3 + RSH  (cytosol)
   Genes: NC_011144_1_1662120_1661029 or NC_011144_1_1838926_1840059
   KEGG R03528; MetaNetX MNXR108231

7. L-cystathionine L-homocysteine-lyase (deaminating; pyruvate-forming) (rxn15166_c0), EC 4.4.1.13, 4.4.1.6, 4.4.1.8
   H2O + (2R)-2-azaniumyl-4-{[(2R)-2-azaniumyl-2-carboxylatoethyl]sulfanyl}butanoate → Pyruvate + NH3 + Homocysteine  (cytosol)
   Genes: NC_011144_1_1662120_1661029 or NC_011144_1_1838926_1840059